AGORA2 Streptococcus pneumoniae GA17719: Alanine and aspartate metabolism
Organism: Streptococcus pneumoniae GA17719
8 reactions and 9 genes.

1. L-alanine dehydrogenase (ALAD_L), EC 1.4.1.1
   L-alanine + H2O + NAD+ → H+ + NADH + Ammonium + Pyruvate  (cytosol)
   Genes: 760792.3.647.peg or 760792.3.648.peg or 760792.3.649.peg

2. Alanine Racemase (ALAR), EC 5.1.1.1
   L-alanine ⇌ D-alanine  (cytosol)
   Genes: 760792.3.1031.peg
   Rhea 20252; KEGG R00401; MetaNetX MNXR95693

3. D-alanine--D-alanine ligase (EC 6.3.2.4) (ALAALA)
   2 D-alanine + ATP → ADP + D-Alanyl-D-alanine + H+ + phosphate  (cytosol)
   MetaNetX MNXR614

4. Argininosuccinate Lyase (ARGSL), EC 4.3.2.1
   N(omega)-(L-Arginino)succinate ⇌ L-arginine + Fumarate  (cytosol)
   Genes: 760792.3.62_25.peg
   Rhea 24023; KEGG R01086; MetaNetX MNXR95948

5. Argininosuccinate Synthase (ARGSS), EC 6.3.4.5
   L-aspartate + ATP + L-citrulline → AMP + N(omega)-(L-Arginino)succinate + H+ + Diphosphate  (cytosol)
   Genes: 760792.3.119_23.peg
   Rhea 10935; KEGG R01954; MetaNetX MNXR95949

6. asparagine synthetase (ASNS2), EC 6.3.1.1
   L-aspartate + ATP + Ammonium → AMP + L-asparagine + H+ + Diphosphate  (cytosol)
   Genes: 760792.3.1932.peg
   MetaNetX MNXR81756

7. L-Asparagine Amidohydrolase / Cyanoamino Acid Metabolism / Nitrogen Metabolism Ec:3.5.1.1 Ec:3.5.1.38 (r0127)
   L-asparagine + H2O → L-aspartate + Ammonium  (cytosol)
   Genes: 760792.3.1959_15.peg
   MetaNetX MNXR81754

8. Aspartate Transaminase (ASPTA), EC 2.6.1.1
   2-Oxoglutarate + L-aspartate ⇌ L-glutamate + Oxaloacetate  (cytosol)
   Genes: 760792.3.874.peg
   Rhea 21827; KEGG R00355; MetaNetX MNXR96079